# Chlorocyclohexane and chlorobenzene degradation - Stutzerimonas stutzeri RCH2
KEGG pathway psh00361
Organism: Stutzerimonas stutzeri RCH2 (Prokaryotes > Bacteria > other Gammaproteobacteria > Stutzerimonas)
Derived from the reference map by orthology, which does not show that the pathway is active here.
Class: Metabolism > Xenobiotics biodegradation and metabolism

Reactions
* 4-Chlorocatechol => 3-Chloro-cis,cis-muconate. 4-Chlorocatechol + Oxygen <=> 3-Chloro-cis,cis-muconate (R04258, EC 1.13.11.1). Catalysed by catechol 1,2-dioxygenase: Psest_2692.
* 3-Chloro-cis,cis-muconate => Protoanemonin. 3-Chloro-cis,cis-muconate <=> Protoanemonin + Hydrochloric acid + CO2 (R05390, EC 5.5.1.1). Catalysed by muconate cycloisomerase: Psest_2694.
* Tetrachlorocatechol => Tetrachloro-cis,cis-muconate. Tetrachlorocatechol + Oxygen <=> Tetrachloro-cis,cis-muconate (R09134, EC 1.13.11.1). Catalysed by catechol 1,2-dioxygenase: Psest_2692.
